A KEGG organism pathway
Organism: Salmonella enterica subsp. enterica serovar Typhimurium SL1344 (Prokaryotes > Bacteria > Enterobacteria > Salmonella)
Derived from the reference map by orthology, which does not show that the pathway is active here.

## Reaction sequence 1 (genes listed for only part of it)
1. GTP => Formamidopyrimidine nucleoside triphosphate. GTP + H2O <=> Formamidopyrimidine nucleoside triphosphate (R00428, EC 3.5.4.16). Catalysed by GTP cyclohydrolase IA: folE (SL1344_2170).
2. Formamidopyrimidine nucleoside triphosphate => 2,5-Diaminopyrimidine nucleoside triphosphate. Formamidopyrimidine nucleoside triphosphate + H2O <=> 2,5-Diaminopyrimidine nucleoside triphosphate + Formate (R05046, EC 3.5.4.16). Catalysed by GTP cyclohydrolase IA: folE.
3. 2,5-Diaminopyrimidine nucleoside triphosphate <=> 2,5-Diamino-6-(5'-triphosphoryl-3',4'-trihydroxy-2'-oxopentyl)-amino-4-oxopyrimidine (R05048, EC 3.5.4.16). Catalysed by GTP cyclohydrolase IA: folE.
4. 2,5-Diamino-6-(5'-triphosphoryl-3',4'-trihydroxy-2'-oxopentyl)-amino-4-oxopyrimidine => 7,8-Dihydroneopterin 3'-triphosphate. 7,8-Dihydroneopterin 3'-triphosphate + H2O <=> 2,5-Diamino-6-(5'-triphosphoryl-3',4'-trihydroxy-2'-oxopentyl)-amino-4-oxopyrimidine (R04639, EC 3.5.4.16). Catalysed by GTP cyclohydrolase IA: folE.
5. 7,8-Dihydroneopterin 3'-triphosphate => Dihydroneopterin phosphate. 7,8-Dihydroneopterin 3'-triphosphate + H2O <=> Dihydroneopterin phosphate + Diphosphate (R04638, EC 3.6.1.67). Catalysed by dihydroneopterin triphosphate diphosphatase: ntpA (SL1344_1835).
6. Dihydroneopterin phosphate => 7,8-Dihydroneopterin. Reaction R04621. No gene is listed for this step.
7. 7,8-Dihydroneopterin => 6-(Hydroxymethyl)-7,8-dihydropterin. 7,8-Dihydroneopterin <=> Glycolaldehyde + 6-(Hydroxymethyl)-7,8-dihydropterin (R03504, EC 4.1.2.25). Catalysed by 7,8-dihydroneopterin aldolase/epimerase/oxygenase: folB (SL1344_3179).
8. 6-(Hydroxymethyl)-7,8-dihydropterin => 6-Hydroxymethyl-7,8-dihydropterin diphosphate. ATP + 6-(Hydroxymethyl)-7,8-dihydropterin <=> AMP + 6-Hydroxymethyl-7,8-dihydropterin diphosphate (R03503, EC 2.7.6.3). Catalysed by 2-amino-4-hydroxy-6-hydroxymethyldihydropteridine diphosphokinase: folK (SL1344_0184).
9. From the product of step 7: 6-(Hydroxymethyl)-7,8-dihydropterin => Dihydropteroate. 6-(Hydroxymethyl)-7,8-dihydropterin + 4-Aminobenzoate <=> Dihydropteroate + H2O (R03066, EC 2.5.1.15). Catalysed by dihydropteroate synthase: folP (SL1344_3266); dihydropteroate synthase type 2: sulII (SL1344_P3_0001).
10. From the product of step 8: 6-Hydroxymethyl-7,8-dihydropterin diphosphate => Dihydropteroate. 6-Hydroxymethyl-7,8-dihydropterin diphosphate + 4-Aminobenzoate <=> Diphosphate + Dihydropteroate (R03067, EC 2.5.1.15). Catalysed by dihydropteroate synthase: folP; dihydropteroate synthase type 2: sulII.
11. Dihydropteroate => Dihydrofolate. ATP + Dihydropteroate + L-Glutamate <=> ADP + Orthophosphate + Dihydrofolate (R02237, EC 6.3.2.12, 6.3.2.17). Catalysed by dihydrofolate synthase / folylpolyglutamate synthase: folC (SL1344_2334).
12. Dihydrofolate <=> Tetrahydrofolate. Tetrahydrofolate + NAD+ <=> Dihydrofolate + NADH + H+ (R00936, EC 1.5.1.3). Catalysed by dihydrofolate reductase: folA (SL1344_0088). Alternatively: Tetrahydrofolate + NADP+ <=> Dihydrofolate + NADPH + H+ (R00939, EC 1.5.1.3). Catalysed by dihydrofolate reductase: folA.

## Reaction sequence 2
1. GTP => Formamidopyrimidine nucleoside triphosphate. Reaction R00428 (folE), as in step 1 of reaction sequence 1.
2. Formamidopyrimidine nucleoside triphosphate => 2,5-Diaminopyrimidine nucleoside triphosphate. Reaction R05046 (folE), as in step 2 of reaction sequence 1.
3. 2,5-Diaminopyrimidine nucleoside triphosphate => 2,5-Diamino-6-(5'-triphosphoryl-3',4'-trihydroxy-2'-oxopentyl)-amino-4-oxopyrimidine. Reaction R05048 (folE), as in step 3 of reaction sequence 1.
4. 2,5-Diamino-6-(5'-triphosphoryl-3',4'-trihydroxy-2'-oxopentyl)-amino-4-oxopyrimidine => 7,8-Dihydroneopterin 3'-triphosphate. Reaction R04639 (folE), as in step 4 of reaction sequence 1.
5. 7,8-Dihydroneopterin 3'-triphosphate => 6-Carboxy-5,6,7,8-tetrahydropterin. 7,8-Dihydroneopterin 3'-triphosphate + H2O <=> 6-Carboxy-5,6,7,8-tetrahydropterin + Acetaldehyde + Triphosphate (R09959, EC 4.1.2.50). Catalysed by 6-pyruvoyltetrahydropterin/6-carboxytetrahydropterin synthase: ptpS (SL1344_2928).
6. 6-Carboxy-5,6,7,8-tetrahydropterin => 7-Carboxy-7-carbaguanine. 6-Carboxy-5,6,7,8-tetrahydropterin <=> 7-Carboxy-7-carbaguanine + Ammonia (R10002, EC 4.3.99.3). Catalysed by 7-carboxy-7-deazaguanine synthase: ygcF (SL1344_2930).
7. 7-Carboxy-7-carbaguanine => 7-Cyano-7-carbaguanine. 2 ATP + Ammonia + 7-Carboxy-7-carbaguanine <=> 2 AMP + 2 Diphosphate + 7-Cyano-7-carbaguanine (R09978, EC 6.3.4.20). Catalysed by 7-cyano-7-deazaguanine synthase: ybaX (SL1344_0449).
8. 7-Cyano-7-carbaguanine => 7-Aminomethyl-7-carbaguanine. 7-Aminomethyl-7-carbaguanine + 2 NADP+ <=> 7-Cyano-7-carbaguanine + 2 NADPH + 2 H+ (R07605, EC 1.7.1.13). Catalysed by 7-cyano-7-deazaguanine reductase: queF (SL1344_2948).

## Reaction sequence 3
1. GTP => (8S)-3',8-Cyclo-7,8-dihydroguanosine 5'-triphosphate. GTP + S-Adenosyl-L-methionine + Reduced acceptor <=> (8S)-3',8-Cyclo-7,8-dihydroguanosine 5'-triphosphate + 5'-Deoxyadenosine + L-Methionine + Acceptor (R09394, EC 4.1.99.22). Catalysed by GTP 3',8-cyclase: moaA (SL1344_0778).
2. (8S)-3',8-Cyclo-7,8-dihydroguanosine 5'-triphosphate => Precursor Z. (8S)-3',8-Cyclo-7,8-dihydroguanosine 5'-triphosphate + H2O <=> Precursor Z + Diphosphate (R11372, EC 4.6.1.17). Catalysed by cyclic pyranopterin monophosphate synthase: moaC (SL1344_0780).
3. Precursor Z => Molybdopterin. Precursor Z + 2 Thiocarboxy-[sulfur-carrier protein] <=> Molybdopterin + 2 Sulfur-carrier protein (R09395, EC 2.8.1.12). Catalysed by molybdopterin synthase catalytic subunit: moaE (SL1344_0782).
4. Molybdopterin => Adenylated molybdopterin. ATP + Molybdopterin <=> Diphosphate + Adenylated molybdopterin (R09726, EC 2.7.7.75). Catalysed by molybdopterin adenylyltransferase: moaB (SL1344_0779); molybdopterin adenylyltransferase: mog (SL1344_0008).
5. Adenylated molybdopterin => Molybdoenzyme molybdenum cofactor. Adenylated molybdopterin + Molybdate <=> Molybdoenzyme molybdenum cofactor + AMP + H2O (R09735, EC 2.10.1.1). Catalysed by molybdopterin molybdotransferase: moeA (SL1344_0822).

## Further reactions
* GTP => 2,5-Diamino-6-(5-phospho-D-ribosylamino)pyrimidin-4(3H)-one. GTP + 4 H2O <=> Formate + 2,5-Diamino-6-(5-phospho-D-ribosylamino)pyrimidin-4(3H)-one + 2 Orthophosphate (R00425, EC 3.5.4.25). Catalysed by GTP cyclohydrolase II: ribA (SL1344_1643).
* 7,8-Dihydroneopterin 3'-triphosphate => 6-Pyruvoyltetrahydropterin. 7,8-Dihydroneopterin 3'-triphosphate <=> 6-Pyruvoyltetrahydropterin + Triphosphate (R04286, EC 4.2.3.12). Catalysed by 6-pyruvoyltetrahydropterin/6-carboxytetrahydropterin synthase: ptpS.
* 7,8-Dihydroneopterin => 7,8-Dihydroxanthopterin. 7,8-Dihydroneopterin + Oxygen <=> 7,8-Dihydroxanthopterin + Formate + Glycolaldehyde (R11037, EC 1.13.11.81). Catalysed by 7,8-dihydroneopterin aldolase/epimerase/oxygenase: folB.
* 7,8-Dihydroneopterin <=> 7,8-Dihydromonapterin (R11073, EC 5.1.99.8). Catalysed by 7,8-dihydroneopterin aldolase/epimerase/oxygenase: folB.
* 4-(beta-D-Ribofuranosyl)aniline 5'-phosphate + 6-Hydroxymethyl-7,8-dihydropterin diphosphate => N-[(7,8-Dihydropterin-6-yl)methyl]-4-(beta-D-ribofuranosyl)aniline 5'-phosphate. 6-Hydroxymethyl-7,8-dihydropterin diphosphate + 4-(beta-D-Ribofuranosyl)aniline 5'-phosphate <=> N-[(7,8-Dihydropterin-6-yl)methyl]-4-(beta-D-ribofuranosyl)aniline 5'-phosphate + Diphosphate (R10339, EC 2.5.1.105). Catalysed by 7,8-dihydropterin-6-yl-methyl-4-(beta-D-ribofuranosyl)aminobenzene 5'-phosphate synthase: SL1344_2929.
* Dihydrofolate <=> Folate. Dihydrofolate + NAD+ <=> Folate + NADH + H+ (R02235, EC 1.5.1.3). Catalysed by dihydrofolate reductase: folA.
* Folate => Tetrahydrofolate. Tetrahydrofolate + 2 NAD+ <=> Folate + 2 NADH + 2 H+ (R00937, EC 1.5.1.3). Catalysed by dihydrofolate reductase: folA.
* Tetrahydrofolate <=> THF-L-glutamate. ATP + Tetrahydrofolate + L-Glutamate <=> ADP + Orthophosphate + THF-L-glutamate (R00942, EC 6.3.2.17). Catalysed by dihydrofolate synthase / folylpolyglutamate synthase: folC.
* Folate => Tetrahydrofolate. Tetrahydrofolate + 2 NADP+ <=> Folate + 2 NADPH + 2 H+ (R00940, EC 1.5.1.3). Catalysed by dihydrofolate reductase: folA.
* Dihydrofolate <=> Folate. Dihydrofolate + NADP+ <=> Folate + NADPH + H+ (R02236, EC 1.5.1.3). Catalysed by dihydrofolate reductase: folA.
* 7,8-Dihydrobiopterin => Tetrahydrobiopterin. Tetrahydrobiopterin + NADP+ <=> 7,8-Dihydrobiopterin + NADPH + H+ (R11765, EC 1.5.1.3). Catalysed by dihydrofolate reductase: folA.
* Molybdoenzyme molybdenum cofactor => Guanylyl molybdenum cofactor. Molybdoenzyme molybdenum cofactor + GTP <=> Guanylyl molybdenum cofactor + Diphosphate (R11581, EC 2.7.7.77). Catalysed by molybdenum cofactor guanylyltransferase: mobA (SL1344_3942).
* Chorismate => 4-Amino-4-deoxychorismate. Chorismate + L-Glutamine <=> 4-Amino-4-deoxychorismate + L-Glutamate (R01716, EC 2.6.1.85). Catalysed by para-aminobenzoate synthetase component II: pabA (SL1344_3436); para-aminobenzoate synthetase component I: pabB (SL1344_1753).
* 4-Amino-4-deoxychorismate => 4-Aminobenzoate. 4-Amino-4-deoxychorismate <=> 4-Aminobenzoate + Pyruvate (R05553, EC 4.1.3.38). Catalysed by 4-amino-4-deoxychorismate lyase: pabC (SL1344_1135).
* THF-polyglutamate <=> THF-polyglutamate. ATP + THF-polyglutamate(n) + L-Glutamate <=> ADP + Orthophosphate + THF-polyglutamate(n+1) (R04241, EC 6.3.2.17). Catalysed by dihydrofolate synthase / folylpolyglutamate synthase: folC.

Name of this pathway: Folate biosynthesis - Salmonella enterica subsp. enterica serovar Typhimurium SL1344
KEGG pathway sey00790
Class: Metabolism > Metabolism of cofactors and vitamins

## Modules complete in this genome
* Tetrahydrofolate biosynthesis, GTP => THF (M00126)
* Molybdenum cofactor biosynthesis, GTP => molybdenum cofactor (M00880)
* PreQ1 biosynthesis, GTP => 7-Aminomethyl-7-deazaguanine (M00988)
